Folate biosynthesis in Lachnospiraceae bacterium GAM79 / [Clostridium] sp. CAG:91 & sp. 2789STDY5834873 (metagenomic species pangenome msp_0075)
Subsystem of Gut microbiome atlas model msp_0075, a genome-scale metabolic model of Lachnospiraceae bacterium GAM79 / [Clostridium] sp. CAG:91 & sp. 2789STDY5834873 (metagenomic species pangenome msp_0075). It holds 13 reactions.
The model file names no subsystems; reactions are grouped by the subsystem or pathway that their identifiers have in BiGG, VMH, KEGG or MetaCyc, so a group may be only a fragment of its pathway.

reaction | equation | compartment | EC | gene rule | PMID
rxn00302: GTP 7,8-8,9-dihydrolase | H2O + GTP => Formamidopyrimidine nucleoside triphosphate | cytosol | 3.5.4.16 | - | -
rxn03419: Formamidopyrimidine nucleoside triphosphate 7,8-8,9-dihydrolase | H2O + Formamidopyrimidine nucleoside triphosphate <=> Formate + H+ + 2,5-Diaminopyrimidine nucleoside triphosphate | cytosol | 3.5.4.16 | - | -
rxn03421: GTP 7,8-8,9-dihydrolase | 2,5-Diaminopyrimidine nucleoside triphosphate <=> 2,5-Diamino-6-(5'-triphosphoryl-3',4'-trihydroxy-2'-oxopentyl)- amino-4-oxopyrimidine | cytosol | 3.5.4.16, 6.-.-.- | - | -
rxn03174: 2-Amino-4-hydroxy-6-(erythro-1,2,3-trihydroxypropyl) | 2,5-Diamino-6-(5'-triphosphoryl-3',4'-trihydroxy-2'-oxopentyl)- amino-4-oxopyrimidine => H2O + 7,8-Dihydroneopterin 3'-triphosphate | cytosol | 3.5.4.16 | - | -
rxn02986: 2-Amino-4-hydroxy-6-(erythro-1,2,3-trihydroxypropyl) | 7,8-Dihydroneopterin 3'-triphosphate <=> H+ + Triphosphate + 6-Pyruvoyltetrahydropterin | cytosol | 4.2.3.12 | - | -
rxn03167: 2-Amino-4-hydroxy-6-(erythro-1,2,3-trihydroxypropyl) | 3 H2O + 7,8-Dihydroneopterin 3'-triphosphate => 3 Phosphate + 3 H+ + Dihydroneopterin | cytosol | 3.1.3.1 | - | -
rxn02504: 2-Amino-4-hydroxy-6-(D-erythro-1,2,3-trihydroxypropyl)-7,8- | Dihydroneopterin <=> Glycolaldehyde + 6-hydroxymethyl dihydropterin | cytosol | 4.1.2.25 | - | -
rxn02200: 2-Amino-4-hydroxy-6-hydroxymethyl-7,8-dihydropteridine:4- | ABEE + 6-hydroxymethyl dihydropterin => H2O + Dihydropteroate | cytosol | 2.5.1.15 | - | -
rxn01603: 7,8-dihydropteroate:L-glutamate ligase (ADP-forming) | ATP + L-Glutamate + Dihydropteroate => ADP + Phosphate + H+ + Dihydrofolate | cytosol | 6.3.2.12, 6.3.2.17 | - | -
rxn02503: ATP:2-amino-4-hydroxy-6-hydroxymethyl-7,8-dihydropteridine | ATP + 6-hydroxymethyl dihydropterin => AMP + 2-Amino-4-hydroxy-6-hydroxymethyl-7-8-dihydropteridinediphosphate | cytosol | 2.7.6.3 | - | -
rxn02201: 2-Amino-4-hydroxy-6-hydroxymethyl-7,8-dihydropteridine- | ABEE + 2-Amino-4-hydroxy-6-hydroxymethyl-7-8-dihydropteridinediphosphate => PPi + Dihydropteroate | cytosol | 2.5.1.15 | - | -
rxn01257: chorismate:L-glutamine aminotransferase | L-Glutamine + Chorismate => L-Glutamate + ADC | cytosol | 2.6.1.85 | - | -
rxn00689: Tetrahydrofolate:L-glutamate gamma-ligase (ADP-forming) | ATP + L-Glutamate + Tetrahydrofolate => ADP + Phosphate + H+ + THF-L-glutamate | cytosol | 6.3.2.17 | - | -